One subsystem of CP043320 (sDiegoMart/coralme), a genome-scale metabolic model of an organism or community that the file does not name: 8 reactions and 5 genes.
The model file names no subsystems; reactions are grouped by the subsystem or pathway that their identifiers have in BiGG, VMH, KEGG or MetaCyc, so a group may be only a fragment of its pathway.

1. AAPSAS, EC 1.2.1.31, 1.4.1.18
   H2O + H+ + 2,3,4,5-Tetrahydropyridine-2-carboxylate ⇌ L 2 Aminoadipate 6 semialdehyde  (cytosol)
   Genes: G_PA_s0001 [PA_s0001]
   Rhea 25124, 25122; KEGG R02317; MetaNetX MNXR107438

2. PPD2CSPp spontaneous cyclization reaction
   6-Amino-2-oxohexanoate ⇌ H2O + Delta1-Piperideine-2-carboxylate  (cytosol)
   Genes: G_PA_s0001 [PA_s0001]
   Rhea 31067, 31069; KEGG R04175; MetaNetX MNXR95853

3. 2 Oxoadipatelipoamde 2 oxidoreductase decarboxylating and acceptor succinylating, EC 1.2.4.2, 2.3.1.61
   H+ + 2 Oxoadipate + Lipoamide → CO2 + S-Glutaryldihydrolipoamide  (cytosol)
   Genes: G_PA14_44000 [FXF61_04170]
   MetaNetX MNXR102246

4. Glutaryl CoAdihydrolipoamide S succinyltransferase, EC 2.3.1.61, 1.2.4.2
   CoA + S-Glutaryldihydrolipoamide → Dihydrolipoamide + Glutaryl-CoA  (cytosol)
   Genes: G_PA14_44010 [FXF61_04165]
   MetaNetX MNXR100213

5. Glutarate-semialdehyde:NAD+ oxidoreductase, EC 1.2.1.20, 1.2.1.16, 1.2.1.79
   H2O + NAD+ + 5-Oxopentanoate → 2 H+ + NADH + Glutarate  (cytosol)
   Genes: G_PA14_03430 [FXF61_13880]
   Rhea 12064, 12065; KEGG R02401; MetaNetX MNXR102248

6. Glutaryl-CoA synthetase, EC 6.2.1.6
   ATP + CoA + Glutarate → ADP + Phosphate + Glutaryl-CoA  (cytosol)
   Rhea 14170, 14171; KEGG R02402; MetaNetX MNXR100212

7. Cadaverine aminotranferase
   2-Oxoglutarate + 1,5-Diaminopentane → L-Glutamate + H2O + H+ + Piperideine  (cytosol)
   MetaNetX MNXR97139

8. Piperideine dehydrogenase, EC 1.5.1.-
   2 H2O + NAD+ + Piperideine → H+ + NADH + 5-Aminopentanoate  (cytosol)
   Genes: G_PA14_44120 [FXF61_04130]
   MetaNetX MNXR103138

Genes: G_PA_s0001, G_PA14_44010, G_PA14_44000, G_PA14_03430, G_PA14_44120

Subsystem: Lysine metabolism